# Metabolic pathways - Pantoea ananatis LMG 5342 (part 6 of 10)
KEGG pathway plf01100
Organism: Pantoea ananatis LMG 5342 (Prokaryotes > Bacteria > Enterobacteria > Pantoea)
Genes are placed on KEGG's reference pathway by orthology. The organism may not use every step.

Methylcitrate cycle (module M00982, partly present)
Step 6: Succinate <=> Fumarate. Reaction R02164 (sdhA, sdhB, sdhC, sdhD), as in step 8 of module M00009.
Step 7: Fumarate <=> (S)-Malate. Reaction R01082 (fumB, fumC), as in step 9 of module M00009.
Step 8: (S)-Malate <=> Oxaloacetate. Reaction R00342 (mdh), as in step 10 of module M00009. Alternatively: Reaction R00361 (mqo), as in step 10 of module M00009.

Purine degradation, xanthine => urea (module M00546, partly present)
Step 1: Xanthine <=> Urate. Reaction R02103 (yagR, yagS, xdhA, xdhB, yagT), as in step 7 of module M00958.
Step 2: Urate <=> 5-Hydroxyisourate. Urate + NADH + H+ + Oxygen <=> 5-Hydroxyisourate + NAD+ + H2O (R09514, EC 1.14.13.113). Catalysed by FAD-dependent urate hydroxylase: PANA5342_2219.
Step 3: 5-Hydroxyisourate <=> 5-Hydroxy-2-oxo-4-ureido-2,5-dihydro-1H-imidazole-5-carboxylate. 5-Hydroxyisourate + H2O <=> 5-Hydroxy-2-oxo-4-ureido-2,5-dihydro-1H-imidazole-5-carboxylate (R06601, EC 3.5.2.17). Catalysed by 5-hydroxyisourate hydrolase: yedX1 (PANA5342_2430), yedX3 (PANA5342_3440).
Step 4: 5-Hydroxy-2-oxo-4-ureido-2,5-dihydro-1H-imidazole-5-carboxylate <=> (S)-Allantoin. 5-Hydroxy-2-oxo-4-ureido-2,5-dihydro-1H-imidazole-5-carboxylate <=> (S)-Allantoin + CO2 (R06604, EC 4.1.1.97). Catalysed by 2-oxo-4-hydroxy-4-carboxy-5-ureidoimidazoline decarboxylase: uao (PANA5342_3441).
Step 5: (S)-Allantoin <=> Allantoate. (S)-Allantoin + H2O <=> Allantoate (R02425, EC 3.5.2.5). Catalysed by allantoinase: PANA5342_3464.
Step 6: Allantoate <=> Urea. Reaction R02422. No gene is listed for this step.

Ascorbate degradation, ascorbate => D-xylulose-5P (module M00550, partly present)
Step 1: Ascorbate <=> L-Ascorbate 6-phosphate. Protein N(pi)-phospho-L-histidine + Ascorbate <=> Protein histidine + L-Ascorbate 6-phosphate (R07671, EC 2.7.1.194). Catalysed by ascorbate PTS system EIIA or EIIAB component: PANA5342_0848, ptxA3 (PANA5342_2330); ascorbate PTS system EIIB component: PANA5342_0847, ptxB3 (PANA5342_2334); ascorbate PTS system EIIC component: sgaT (PANA5342_0846), ptxC3 (PANA5342_2333).
Step 2: L-Ascorbate 6-phosphate <=> 3-Dehydro-L-gulonate 6-phosphate. Reaction R07677. No gene is listed for this step.
Step 3: 3-Dehydro-L-gulonate 6-phosphate <=> L-Xylulose 5-phosphate. 3-Dehydro-L-gulonate 6-phosphate + H+ <=> L-Xylulose 5-phosphate + CO2 (R07125, EC 4.1.1.85). Catalysed by 3-dehydro-L-gulonate-6-phosphate decarboxylase: ulaD (PANA5342_4054).
Step 4: L-Xylulose 5-phosphate <=> L-Ribulose 5-phosphate. L-Ribulose 5-phosphate <=> L-Xylulose 5-phosphate (R03244, EC 5.1.3.22). Catalysed by L-ribulose-5-phosphate 3-epimerase: ulaE (PANA5342_4055).
Step 5: L-Ribulose 5-phosphate <=> D-Xylulose 5-phosphate (R05850, EC 5.1.3.4). Catalysed by L-ribulose-5-phosphate 4-epimerase: araD (PANA5342_2128), ulaF (PANA5342_4056).

GABA (gamma-Aminobutyrate) shunt (module M00027, partly present)
Step 1: L-Glutamate <=> 4-Aminobutanoate. Reaction R00261. No gene is listed for this step.
Step 2: 4-Aminobutanoate <=> Succinate semialdehyde. 4-Aminobutanoate + 2-Oxoglutarate <=> Succinate semialdehyde + L-Glutamate (R01648, EC 2.6.1.19). Catalysed by 4-aminobutyrate aminotransferase: goaG (PANA5342_1408); 4-aminobutyrate aminotransferase / (S)-3-amino-2-methylpropionate transaminase / 5-aminovalerate transaminase: gabT (PANA5342_1689).
Step 3: Succinate semialdehyde <=> Succinate. Succinate semialdehyde + NAD+ + H2O <=> Succinate + NADH + H+ (R00713, EC 1.2.1.16, 1.2.1.24). Catalysed by succinate-semialdehyde dehydrogenase / glutarate-semialdehyde dehydrogenase: gabD1 (PANA5342_0488), gabD3 (PANA5342_1675), PANA5342_2869; succinate-semialdehyde dehydrogenase: yneI (PANA5342_p10326). Alternatively: Succinate semialdehyde + NADP+ + H2O <=> Succinate + NADPH + H+ (R00714, EC 1.2.1.16, 1.2.1.79). Catalysed by succinate-semialdehyde dehydrogenase / glutarate-semialdehyde dehydrogenase: gabD1, gabD3, PANA5342_2869; succinate-semialdehyde dehydrogenase: yneI.

C1-unit interconversion, prokaryotes (module M00140, partly present)
Step 1: Tetrahydrofolate <=> 5,10-Methylenetetrahydrofolate. Reaction R00945 (glyA1, glyA3), as in step 1 of module M00346.
Step 2: 5,10-Methylenetetrahydrofolate <=> 5,10-Methenyltetrahydrofolate. 5,10-Methylenetetrahydrofolate + NADP+ <=> 5,10-Methenyltetrahydrofolate + NADPH (R01220, EC 1.5.1.5). Catalysed by methylenetetrahydrofolate dehydrogenase (NADP+) / methenyltetrahydrofolate cyclohydrolase: folD (PANA5342_3237).
Step 3: 5,10-Methenyltetrahydrofolate <=> 10-Formyltetrahydrofolate. 5,10-Methenyltetrahydrofolate + H2O <=> 10-Formyltetrahydrofolate + H+ (R01655, EC 3.5.4.9). Catalysed by methylenetetrahydrofolate dehydrogenase (NADP+) / methenyltetrahydrofolate cyclohydrolase: folD.
Step 4: 10-Formyltetrahydrofolate <=> Tetrahydrofolate. Reaction R00943. No gene is listed for this step.

Isoleucine biosynthesis, pyruvate => 2-oxobutanoate (module M00535, partly present)
Step 1: Pyruvate <=> (R)-2-Methylmalate. Reaction R07399. No gene is listed for this step.
Step 2: (R)-2-Methylmalate <=> 2-Methylmaleate. (R)-2-Methylmalate <=> 2-Methylmaleate + H2O (R03896, EC 4.2.1.35). Catalysed by 3-isopropylmalate/(R)-2-methylmalate dehydratase large subunit: PANA5342_0780, leuC; 3-isopropylmalate/(R)-2-methylmalate dehydratase small subunit: leuD.
Step 3: 2-Methylmaleate <=> D-erythro-3-Methylmalate. 2-Methylmaleate + H2O <=> D-erythro-3-Methylmalate (R03898, EC 4.2.1.35). Catalysed by 3-isopropylmalate/(R)-2-methylmalate dehydratase large subunit: PANA5342_0780, leuC; 3-isopropylmalate/(R)-2-methylmalate dehydratase small subunit: leuD.
Step 4: D-erythro-3-Methylmalate <=> 2-Oxobutanoate. 2-Oxobutanoate + CO2 + NADH + H+ <=> D-erythro-3-Methylmalate + NAD+ (R00994, EC 1.1.1.85). Catalysed by 3-isopropylmalate dehydrogenase: leuB.

Cysteine biosynthesis, methionine => cysteine (module M00609, partly present)
Step 1: L-Methionine <=> S-Adenosyl-L-methionine. Reaction R00177 (metK), as in step 1 of module M00034.
Step 2: S-Adenosyl-L-methionine <=> S-Adenosyl-L-homocysteine. Reaction R10404. No gene is listed for this step.
Step 3: S-Adenosyl-L-homocysteine <=> S-Ribosyl-L-homocysteine. S-Adenosyl-L-homocysteine + H2O <=> S-Ribosyl-L-homocysteine + Adenine (R00194, EC 3.2.2.9). Catalysed by adenosylhomocysteine nucleosidase: pfs.
Step 4: S-Ribosyl-L-homocysteine <=> L-Homocysteine. S-Ribosyl-L-homocysteine <=> (S)-4,5-Dihydroxypentane-2,3-dione + L-Homocysteine (R01291, EC 4.4.1.21). Catalysed by S-ribosylhomocysteine lyase: luxS (PANA5342_1008).
Step 5: L-Homocysteine <=> L-Cystathionine. Reaction R10305. No gene is listed for this step.
Step 6: L-Cystathionine <=> L-Cysteine. Reaction R01001. No gene is listed for this step.

GABA biosynthesis, prokaryotes, putrescine => GABA (module M00136, partly present)
Step 1: Putrescine <=> gamma-L-Glutamylputrescine. ATP + L-Glutamate + Putrescine <=> ADP + Orthophosphate + gamma-L-Glutamylputrescine (R07414, EC 6.3.1.11). Catalysed by gamma-glutamylputrescine synthase: ycjK (PANA5342_1624).
Step 2: gamma-L-Glutamylputrescine <=> gamma-Glutamyl-gamma-aminobutyraldehyde. Reaction R07415. No gene is listed for this step.
Step 3: gamma-Glutamyl-gamma-aminobutyraldehyde <=> 4-(L-gamma-Glutamylamino)butanoate. Reaction R07417 or R07418. No gene is listed for this step.
Step 4: 4-(L-gamma-Glutamylamino)butanoate <=> 4-Aminobutanoate. 4-(L-gamma-Glutamylamino)butanoate + H2O <=> 4-Aminobutanoate + L-Glutamate (R07419, EC 3.5.1.94). Catalysed by gamma-glutamyl-gamma-aminobutyrate hydrolase: ycjL (PANA5342_1623).

GDP-DDmanHep biosynthesis, sedoheptulose-7P => GDP-DDmanHep (module M01028, partly present)
Step 1: Sedoheptulose 7-phosphate <=> D-glycero-alpha-D-manno-Heptose 7-phosphate (R09769, EC 5.3.1.28). Catalysed by D-sedoheptulose 7-phosphate isomerase: gmhA.
Step 2: D-glycero-alpha-D-manno-Heptose 7-phosphate <=> D-glycero-alpha-D-manno-Heptose 1,7-bisphosphate. Reaction R09770. No gene is listed for this step.
Step 3: D-glycero-alpha-D-manno-Heptose 1,7-bisphosphate <=> D-glycero-alpha-D-manno-Heptose 1-phosphate. D-glycero-alpha-D-manno-Heptose 1,7-bisphosphate + H2O <=> D-glycero-alpha-D-manno-Heptose 1-phosphate + Orthophosphate (R09771, EC 3.1.3.83). Catalysed by D-glycero-D-manno-heptose 1,7-bisphosphate phosphatase: yaeD.
Step 4: D-glycero-alpha-D-manno-Heptose 1-phosphate <=> GDP-D-glycero-alpha-D-manno-heptose. Reaction R09772. No gene is listed for this step.

Lutein biosynthesis, plants, lycopene => lutein (module M01040, partly present)
Step 1: Lycopene <=> delta-Carotene. Reaction R06963. No gene is listed for this step.
Step 2: delta-Carotene <=> alpha-Carotene (R06962, EC 5.5.1.19). Catalysed by lycopene beta-cyclase: crtY.
Step 3: alpha-Carotene <=> Zeinoxanthin. alpha-Carotene + 2 Reduced ferredoxin + H+ + Oxygen <=> Zeinoxanthin + 2 Oxidized ferredoxin + H2O (R07530, EC 1.14.15.24). Catalysed by beta-carotene 3-hydroxylase: crtZ.
Step 4: Zeinoxanthin <=> Lutein. Reaction R07531. No gene is listed for this step.

Further reactions
  3-Hydroxypropionyl-CoA <=> Propenoyl-CoA. 3-Hydroxypropionyl-CoA <=> Propenoyl-CoA + H2O (R03045, EC 4.2.1.17). Catalysed by 3-hydroxyacyl-CoA dehydrogenase / enoyl-CoA hydratase / 3-hydroxybutyryl-CoA epimerase: fadJ; 3-hydroxyacyl-CoA dehydrogenase / enoyl-CoA hydratase / 3-hydroxybutyryl-CoA epimerase / enoyl-CoA isomerase: fadB.
  Propenoyl-CoA <=> Propanoyl-CoA. Propanoyl-CoA + NADP+ <=> Propenoyl-CoA + NADPH + H+ (R00919, EC 1.3.1.-). Catalysed by acrylyl-CoA reductase (NADPH): yhdH (PANA5342_0835).
  Acetaldehyde <=> Acetyl-CoA. Acetaldehyde + CoA + NAD+ <=> Acetyl-CoA + NADH + H+ (R00228, EC 1.2.1.10). Catalysed by acetaldehyde dehydrogenase / alcohol dehydrogenase: adhE (PANA5342_2081).
  3-Oxo-OPC8-CoA <=> OPC6-CoA. OPC6-CoA + Acetyl-CoA <=> CoA + 3-Oxo-OPC8-CoA (R07891, EC 2.3.1.16). Catalysed by acetyl-CoA acyltransferase: fadI, fadA.
  3-Oxo-OPC6-CoA <=> OPC4-CoA. OPC4-CoA + Acetyl-CoA <=> CoA + 3-Oxo-OPC6-CoA (R07895, EC 2.3.1.16). Catalysed by acetyl-CoA acyltransferase: fadI, fadA.
  3-Oxo-OPC4-CoA <=> (+)-7-Isojasmonic acid CoA. (+)-7-Isojasmonic acid CoA + Acetyl-CoA <=> CoA + 3-Oxo-OPC4-CoA (R07899, EC 2.3.1.16). Catalysed by acetyl-CoA acyltransferase: fadI, fadA.
  2-Oxoglutarate + Acetyl-CoA <=> (R)-2-Hydroxybutane-1,2,4-tricarboxylate. Acetyl-CoA + H2O + 2-Oxoglutarate <=> (R)-2-Hydroxybutane-1,2,4-tricarboxylate + CoA (R00271, EC 2.3.3.14). Catalysed by homocitrate synthase NifV: PANA5342_0779.
  2-Oxoglutarate <=> L-Glutamate. L-Glutamate + NADP+ + H2O <=> 2-Oxoglutarate + Ammonia + NADPH + H+ (R00248, EC 1.4.1.13, 1.4.1.3). Catalysed by glutamate dehydrogenase (NAD(P)+): gdhA1 (PANA5342_p10068); glutamate synthase (NADPH) large chain: gltB (PANA5342_3884).
  trans-Anhydromevalonate 5-phosphate <=> Isopentenyl phosphate. trans-Anhydromevalonate 5-phosphate <=> Isopentenyl phosphate + CO2 (R12895, EC 4.1.1.126). Catalysed by flavin prenyltransferase: ubiX, PANA5342_2604.
  5-Aminopentanoate <=> 5-Oxopentanoate. 5-Aminopentanoate + 2-Oxoglutarate <=> 5-Oxopentanoate + L-Glutamate (R02274, EC 2.6.1.48). Catalysed by 4-aminobutyrate aminotransferase / (S)-3-amino-2-methylpropionate transaminase / 5-aminovalerate transaminase: gabT.
  5-Oxopentanoate <=> Glutarate. 5-Oxopentanoate + NAD+ + H2O <=> Glutarate + NADH + H+ (R02401, EC 1.2.1.20). Catalysed by succinate-semialdehyde dehydrogenase / glutarate-semialdehyde dehydrogenase: gabD1, gabD3, PANA5342_2869.
  1,4-Dihydroxy-2-naphthoyl-CoA <=> 1,4-Dihydroxy-2-naphthoate. 1,4-Dihydroxy-2-naphthoyl-CoA + H2O <=> 1,4-Dihydroxy-2-naphthoate + CoA (R07262, EC 3.1.2.28). Catalysed by 1,4-dihydroxy-2-naphthoyl-CoA hydrolase: ybdB (PANA5342_3855).
  L-Lysine <=> D-Lysine (R00460, EC 5.1.1.10). Catalysed by amino-acid racemase: ygeA (PANA5342_p10235).
  2-Oxoadipate <=> (R)-2-Hydroxyglutarate. 2-Oxoadipate + Oxygen <=> (R)-2-Hydroxyglutarate + CO2 (R13011, EC 1.13.11.93). Catalysed by 2-oxoadipate dioxygenase/decarboxylase: ydcJ (PANA5342_2187).
  2-Phosphoglycolate <=> Glycolate. 2-Phosphoglycolate + H2O <=> Glycolate + Orthophosphate (R01334, EC 3.1.3.18). Catalysed by phosphoglycolate phosphatase: gph (PANA5342_0381).
  Hydroxypyruvate <=> D-Glycerate. D-Glycerate + NADP+ <=> Hydroxypyruvate + NADPH + H+ (R01392, EC 1.1.1.79, 1.1.1.81). Catalysed by glyoxylate/hydroxypyruvate/2-ketogluconate reductase: tkrA; glyoxylate/hydroxypyruvate reductase: PANA5342_1686, ycdW.
  Uridine <=> alpha-D-Ribose 1-phosphate. Uridine + Orthophosphate <=> Uracil + alpha-D-Ribose 1-phosphate (R01876, EC 2.4.2.2, 2.4.2.3). Catalysed by uridine phosphorylase: udp (PANA5342_4239); purine/pyrimidine-nucleoside phosphorylase: yaiE.
  Demethylmenaquinol <=> Menaquinol. Demethylmenaquinol + S-Adenosyl-L-methionine <=> Menaquinol + S-Adenosyl-L-homocysteine (R09736, EC 2.1.1.163). Catalysed by demethylmenaquinone methyltransferase / 2-methoxy-6-polyprenyl-1,4-benzoquinol methylase: ubiE.
  D-Xylulose <=> D-Xylulose 5-phosphate. ATP + D-Xylulose <=> ADP + D-Xylulose 5-phosphate (R01639, EC 2.7.1.17). Catalysed by xylulokinase: xylB1 (PANA5342_0053), xylB3 (PANA5342_1399).
  Cob(II)yrinate a,c diamide <=> Adenosyl cobyrinate a,c diamide. 2 ATP + 2 Cob(II)yrinate a,c diamide + [Reduced NADPH---hemoprotein reductase] <=> 2 Triphosphate + 2 Adenosyl cobyrinate a,c diamide + [Oxidized NADPH---hemoprotein reductase] (R12184, EC 2.5.1.17). Catalysed by cob(I)alamin adenosyltransferase: btuR (PANA5342_2113).
  5-Carboxy-2-pentenoyl-CoA <=> (3S)-3-Hydroxyadipyl-CoA. 5-Carboxy-2-pentenoyl-CoA + H2O <=> (3S)-3-Hydroxyadipyl-CoA (R06942, EC 4.2.1.17). Catalysed by 3-hydroxyacyl-CoA dehydrogenase / enoyl-CoA hydratase / 3-hydroxybutyryl-CoA epimerase: fadJ; 3-hydroxyacyl-CoA dehydrogenase / enoyl-CoA hydratase / 3-hydroxybutyryl-CoA epimerase / enoyl-CoA isomerase: fadB.
  (3S)-3-Hydroxyadipyl-CoA <=> 3-Oxoadipyl-CoA. (3S)-3-Hydroxyadipyl-CoA + NAD+ <=> 3-Oxoadipyl-CoA + NADH + H+ (R06941, EC 1.1.1.35). Catalysed by 3-hydroxyacyl-CoA dehydrogenase / enoyl-CoA hydratase / 3-hydroxybutyryl-CoA epimerase: fadJ; 3-hydroxyacyl-CoA dehydrogenase / enoyl-CoA hydratase / 3-hydroxybutyryl-CoA epimerase / enoyl-CoA isomerase: fadB.
  3-Oxoadipyl-CoA <=> Succinyl-CoA. Succinyl-CoA + Acetyl-CoA <=> CoA + 3-Oxoadipyl-CoA (R00829, EC 2.3.1.16). Catalysed by acetyl-CoA acyltransferase: fadI, fadA.
  3,4-Dihydroxy-L-phenylalanine <=> 4,5-seco-Dopa. 3,4-Dihydroxy-L-phenylalanine + Oxygen <=> 4,5-seco-Dopa (R08836, EC 1.13.11.-). Catalysed by 4,5-DOPA dioxygenase extradiol: ygiD (PANA5342_0682).
  Coproporphyrin III <=> Fe-coproporphyrin III. Fe-coproporphyrin III + 2 H+ <=> Coproporphyrin III + Fe2+ (R11329, EC 4.99.1.9). Catalysed by protoporphyrin/coproporphyrin ferrochelatase: PANA5342_1773.
  L-Leucine <=> 4-Methyl-2-oxopentanoate. L-Leucine + 2-Oxoglutarate <=> 4-Methyl-2-oxopentanoate + L-Glutamate (R01090, EC 2.6.1.42). Catalysed by branched-chain amino acid aminotransferase: ilvE.
  Oxaloacetate <=> L-Aspartate. L-Aspartate + 2-Oxoglutarate <=> Oxaloacetate + L-Glutamate (R00355, EC 2.6.1.1). Catalysed by aspartate aminotransferase: PANA5342_2588; aspartate aminotransferase: aspC.
  Pyruvate <=> L-Alanine. L-Alanine + 2-Oxoglutarate <=> Pyruvate + L-Glutamate (R00258, EC 2.6.1.2). Catalysed by alanine-synthesizing transaminase: yfbQ (PANA5342_1418).
  N-Acetyl-L-citrulline <=> L-Citrulline. N-Acetyl-L-citrulline + H2O <=> Acetate + L-Citrulline (R09107, EC 3.5.1.16). Catalysed by acetylornithine deacetylase: argE1, argE3.
  Anthraniloyl-CoA <=> 2-Methylquinolin-4-ol. Anthraniloyl-CoA + 2 Malonyl-CoA <=> 2-Methylquinolin-4-ol + 3 CO2 + 3 CoA (R12049, EC 2.3.1.-). Catalysed by acyl carrier protein: acpP (PANA5342_2741).
  Indoleglycerol phosphate <=> Indole. Indoleglycerol phosphate <=> Indole + D-Glyceraldehyde 3-phosphate (R02340, EC 4.2.1.20). Catalysed by tryptophan synthase alpha chain: trpA; tryptophan synthase beta chain: trpB.
  Acetate <=> Acetyl-CoA. ATP + Acetate + CoA <=> AMP + Diphosphate + Acetyl-CoA (R00235, EC 6.2.1.1). Catalysed by acetyl-CoA synthetase: acs (PANA5342_4123).
  L-Gulonate <=> L-Gulono-1,4-lactone. L-Gulono-1,4-lactone + H2O <=> L-Gulonate (R02933, EC 3.1.1.17). Catalysed by gluconolactonase: PANA5342_1092, gnl (PANA5342_4048).
  5,10-Methylenetetrahydrofolate <=> 5-Methyltetrahydrofolate. 5-Methyltetrahydrofolate + NAD+ <=> 5,10-Methylenetetrahydrofolate + NADH + H+ (R07168, EC 1.5.1.54). Catalysed by methylenetetrahydrofolate reductase (NADH): metF (PANA5342_0190).
  L-Lysine <=> Cadaverine. L-Lysine <=> Cadaverine + CO2 (R00462, EC 4.1.1.18). Catalysed by lysine decarboxylase: ldcC (PANA5342_3498); lysine decarboxylase: ddc (PANA5342_3680).
  Phosphoenolpyruvate <=> 3-Phosphonopyruvate (R00661, EC 5.4.2.9). Catalysed by phosphoenolpyruvate phosphomutase: pepM (PANA5342_0777), PANA5342_2583.
  3-Phosphonopyruvate <=> Phosphonoacetaldehyde. 3-Phosphonopyruvate <=> Phosphonoacetaldehyde + CO2 (R04053, EC 4.1.1.82). Catalysed by phosphonopyruvate decarboxylase: ppd (PANA5342_2584).
  Thiamin monophosphate <=> Thiamine. Thiamin monophosphate + H2O <=> Thiamine + Orthophosphate (R02135, EC 3.1.3.1, 3.1.3.100). Catalysed by alkaline phosphatase: phoA; ribosome biogenesis GTPase / thiamine phosphate phosphatase: yjeQ (PANA5342_0500).
  2-trans,6-trans-Farnesal <=> Farnesoic acid. 2-trans,6-trans-Farnesal + NAD+ + H2O <=> Farnesoic acid + NADH + H+ (R08146, EC 1.2.1.3). Catalysed by aldehyde dehydrogenase (NAD+): aldH (PANA5342_1676), aldA3 (PANA5342_2244).
  L-Threonine <=> 2-Oxobutanoate. L-Threonine <=> 2-Oxobutanoate + Ammonia (R00996, EC 4.3.1.19). Catalysed by threonine dehydratase: ilvA (PANA5342_0213), tdcB1 (PANA5342_0581), tdcB3 (PANA5342_3423).
  (Gal)1 (GlcNAc)2 (S)1 <=> (Gal)1 (GlcNAc)1 (S)1. G13074 + H2O <=> G01391 + N-Acetyl-D-glucosamine (R07809, EC 3.2.1.52). Catalysed by hexosaminidase: nahA (PANA5342_3825).
  (Gal)1 (GlcNAc)2 (S)2 <=> (Gal)1 (GlcNAc)1 (S)1. G13073 + H2O <=> G01391 + N-Acetyl-D-glucosamine 6-sulfate (R07810, EC 3.2.1.52). Catalysed by hexosaminidase: nahA.
  7,8-Dihydroneopterin 3'-triphosphate <=> 6-Pyruvoyltetrahydropterin. 7,8-Dihydroneopterin 3'-triphosphate <=> 6-Pyruvoyltetrahydropterin + Triphosphate (R04286, EC 4.2.3.12). Catalysed by 6-pyruvoyltetrahydropterin/6-carboxytetrahydropterin synthase: ygcM.
  Ammonia <=> L-Glutamine. ATP + L-Glutamate + Ammonia <=> ADP + Orthophosphate + L-Glutamine (R00253, EC 6.3.1.2). Catalysed by glutamine synthetase: glnA (PANA5342_0102).
  (2R)-O-Phospho-3-sulfolactate <=> (2R)-3-Sulfolactate. (2R)-O-Phospho-3-sulfolactate + H2O <=> (2R)-3-Sulfolactate + Orthophosphate (R05789, EC 3.1.3.71). Catalysed by 2-phosphosulfolactate phosphatase: PANA5342_0994.
  (2R)-3-Sulfolactate <=> 3-Sulfopyruvate. (2R)-3-Sulfolactate + NAD+ <=> 3-Sulfopyruvate + NADH + H+ (R07136, EC 1.1.1.37). Catalysed by malate dehydrogenase: mdh.
  L-Aspartate 4-semialdehyde <=> L-2,4-Diaminobutanoate. L-Glutamate + L-Aspartate 4-semialdehyde <=> 2-Oxoglutarate + L-2,4-Diaminobutanoate (R06977, EC 2.6.1.76). Catalysed by diaminobutyrate-2-oxoglutarate transaminase: dat (PANA5342_p10265).
  3-Oxopropanoate <=> Acetyl-CoA. 3-Oxopropanoate + CoA + NAD+ <=> Acetyl-CoA + CO2 + NADH + H+ (R00705, EC 1.2.1.18, 1.2.1.27). Catalysed by malonate-semialdehyde dehydrogenase (acetylating) / methylmalonate-semialdehyde dehydrogenase: mmsA (PANA5342_0301).
  3-Oxopropanoate <=> Acetyl-CoA. 3-Oxopropanoate + CoA + NADP+ <=> Acetyl-CoA + CO2 + NADPH + H+ (R00706, EC 1.2.1.18). Catalysed by malonate-semialdehyde dehydrogenase (acetylating) / methylmalonate-semialdehyde dehydrogenase: mmsA.
  O-Phospho-L-homoserine <=> L-Threonine. O-Phospho-L-homoserine + H2O <=> L-Threonine + Orthophosphate (R01466, EC 4.2.3.1). Catalysed by threonine synthase: thrC (PANA5342_3657).
  Reduced FMN <=> FMN. Reduced FMN + NAD+ <=> FMN + NADH + H+ (R05705, EC 1.5.1.39, 1.5.1.41). Catalysed by NAD(P)H-flavin reductase: ubiB1 (PANA5342_4228); FMN reductase [NAD(P)H]: nfsA (PANA5342_p10256).
  L-Serine <=> Pyruvate. L-Serine <=> Pyruvate + Ammonia (R00220, EC 4.3.1.17, 4.3.1.19). Catalysed by L-serine dehydratase: sdaA (PANA5342_2029); threonine dehydratase: ilvA, tdcB1, tdcB3.
  3-Aminopropanal <=> beta-Alanine. 3-Aminopropanal + NAD+ + H2O <=> beta-Alanine + NADH + H+ (R00904, EC 1.2.1.3). Catalysed by aldehyde dehydrogenase (NAD+): aldH, aldA3.
  8-Amino-7-(carboxyamino)nonanoate <=> Dethiobiotin. 8-Amino-7-(carboxyamino)nonanoate + ATP <=> Dethiobiotin + ADP + Orthophosphate (R12934, EC 6.3.3.3). Catalysed by dethiobiotin synthetase: ynfK, bioD.
  Decaprenol phosphate + UDP-N-acetyl-D-glucosamine <=> GlcNAc-pyrophosphoryldecaprenol. UDP-N-acetyl-D-glucosamine + Decaprenol phosphate <=> UMP + GlcNAc-pyrophosphoryldecaprenol (R12075, EC 2.7.8.35). Catalysed by UDP-GlcNAc:undecaprenyl-phosphate/decaprenyl-phosphate GlcNAc-1-phosphate transferase: wecA1 (PANA5342_1593), wecA3 (PANA5342_4278).
  S-Adenosyl-L-methionine <=> S-Adenosyl-L-homocysteine. S-Adenosyl-L-methionine + DNA cytosine <=> S-Adenosyl-L-homocysteine + 5-Methylcytosine in DNA (R04858, EC 2.1.1.37). Catalysed by DNA (cytosine-5)-methyltransferase 1: dcm (PANA5342_1783), PANA5342_1865.
  1D-myo-Inositol 3-phosphate <=> myo-Inositol. 1D-myo-Inositol 3-phosphate + H2O <=> myo-Inositol + Orthophosphate (R01187, EC 3.1.3.25). Catalysed by myo-inositol-1(or 4)-monophosphatase: PANA5342_0266, suhB1 (PANA5342_1173), suhB3 (PANA5342_3342).
  N4-Acetylaminobutanal <=> 4-Acetamidobutanoate. N4-Acetylaminobutanal + NAD+ + H2O <=> 4-Acetamidobutanoate + NADH + H+ (R05050, EC 1.2.1.3). Catalysed by aldehyde dehydrogenase (NAD+): aldH, aldA3.
  (S)-Malate <=> Pyruvate + CO2. (S)-Malate + NADP+ <=> Pyruvate + CO2 + NADPH + H+ (R00216, EC 1.1.1.40). Catalysed by malate dehydrogenase (oxaloacetate-decarboxylating)(NADP+): maeB (PANA5342_1269).
  2-Oxo-2,3-dihydrofuran-5-acetate <=> 3-Oxoadipate. 2-Oxo-2,3-dihydrofuran-5-acetate + H2O <=> 3-Oxoadipate (R02991, EC 3.1.1.24). Catalysed by 3-oxoadipate enol-lactonase / 4-carboxymuconolactone decarboxylase: catD (PANA5342_0715).
  sn-Glycerol 3-phosphate <=> 1-Acyl-sn-glycerol 3-phosphate. sn-Glycerol 3-phosphate + Acyl-CoA <=> 1-Acyl-sn-glycerol 3-phosphate + CoA (R00851, EC 2.3.1.15). Catalysed by glycerol-3-phosphate O-acyltransferase: plsB (PANA5342_4167).
  1-Acyl-sn-glycerol 3-phosphate <=> Phosphatidate. Phosphatidate + CoA <=> 1-Acyl-sn-glycerol 3-phosphate + Acyl-CoA (R02241, EC 2.3.1.51). Catalysed by 1-acyl-sn-glycerol-3-phosphate acyltransferase: plsC (PANA5342_0701).
  dTDP-4-dehydro-beta-L-rhamnose <=> dTDP-L-rhamnose. dTDP-L-rhamnose + NADP+ <=> dTDP-4-dehydro-beta-L-rhamnose + NADPH + H+ (R02777, EC 1.1.1.133). Catalysed by dTDP-4-dehydrorhamnose reductase: rmlD (PANA5342_1595), PANA5342_1836.
  2,5-Dioxopentanoate <=> 2-Oxoglutarate. 2,5-Dioxopentanoate + NADP+ + H2O <=> 2-Oxoglutarate + NADPH + H+ (R00264, EC 1.2.1.3). Catalysed by aldehyde dehydrogenase (NAD+): aldH, aldA3.
  (S)-1-Pyrroline-5-carboxylate <=> L-Proline. L-Proline + NAD+ <=> (S)-1-Pyrroline-5-carboxylate + NADH + H+ (R01248, EC 1.5.1.2). Catalysed by pyrroline-5-carboxylate reductase: proC.
  Canthaxanthin <=> Phoenicoxanthin. Canthaxanthin + 2 Reduced ferredoxin + H+ + Oxygen <=> Phoenicoxanthin + 2 Oxidized ferredoxin + H2O (R07568, EC 1.14.15.24). Catalysed by beta-carotene 3-hydroxylase: crtZ.
  Phoenicoxanthin <=> Astaxanthin. Phoenicoxanthin + 2 Reduced ferredoxin + H+ + Oxygen <=> Astaxanthin + 2 Oxidized ferredoxin + H2O (R07572, EC 1.14.15.24). Catalysed by beta-carotene 3-hydroxylase: crtZ.
  1,6-Anhydro-N-acetyl-beta-muramate <=> N-Acetylmuramic acid 6-phosphate. ATP + 1,6-Anhydro-N-acetyl-beta-muramate + H2O <=> ADP + N-Acetylmuramic acid 6-phosphate (R12755, EC 2.7.1.170). Catalysed by anhydro-N-acetylmuramic acid kinase: ydhH (PANA5342_2464).
  Prephenate <=> L-Arogenate. Oxaloacetate + L-Arogenate <=> L-Aspartate + Prephenate (R01731, EC 2.6.1.57). Catalysed by aromatic-amino-acid transaminase: tyrB.
  Pectate <=> Digalacturonate. Pectate + H2O <=> Digalacturonate + Pectate (R02360, EC 3.2.1.15). Catalysed by polygalacturonase: peh (PANA5342_3198).
  L-Ornithine <=> D-Ornithine (R00672, EC 5.1.1.10). Catalysed by amino-acid racemase: ygeA.
  L-Arogenate <=> L-Phenylalanine. L-Arogenate <=> L-Phenylalanine + H2O + CO2 (R00691, EC 4.2.1.51, 4.2.1.91). Catalysed by cyclohexadienyl dehydratase: pheC; chorismate mutase / prephenate dehydratase: pheA.
  L-Ornithine <=> Putrescine. L-Ornithine <=> Putrescine + CO2 (R00670, EC 4.1.1.17). Catalysed by ornithine decarboxylase: speC (PANA5342_0836).
  UDP-glucuronate <=> UDP-D-galacturonate (R01385, EC 5.1.3.6). Catalysed by UDP-glucuronate 4-epimerase: rfbB (PANA5342_2078).
  Hexadecanoic acid <=> Palmitoyl-CoA. ATP + Hexadecanoic acid + CoA <=> AMP + Palmitoyl-CoA + Diphosphate (R01280, EC 6.2.1.3). Catalysed by long-chain-fatty-acid---CoA ligase: fadD (PANA5342_2038), PANA5342_3761.
  Ubiquinone + NADH + H+ => Ubiquinol + NAD+. Ubiquinone + NADH + H+ + 4 H+ <=> Ubiquinol + NAD+ + 4 H+ (R11945, EC 7.1.1.2). Catalysed by NADH-quinone oxidoreductase subunit A: nuoA (PANA5342_1423); NADH-quinone oxidoreductase subunit B: nuoB (PANA5342_1424); NADH-quinone oxidoreductase subunit E: nuoE (PANA5342_1426); NADH-quinone oxidoreductase subunit F: nuoF (PANA5342_1427); NADH-quinone oxidoreductase subunit G: nuoG (PANA5342_1428); NADH-quinone oxidoreductase subunit H: nuoH (PANA5342_1429); NADH-quinone oxidoreductase subunit I: nuoI (PANA5342_1430); NADH-quinone oxidoreductase subunit J: nuoJ (PANA5342_1431); NADH-quinone oxidoreductase subunit K: nuoK (PANA5342_1432); NADH-quinone oxidoreductase subunit L: nuoL1 (PANA5342_1433); NADH-quinone oxidoreductase subunit M: nuoM (PANA5342_1434); NADH-quinone oxidoreductase subunit N: nuoN (PANA5342_1435); NADH-quinone oxidoreductase subunit C/D: nuoC (PANA5342_1425).
  D-Ribose 5-phosphate <=> 5-Phospho-alpha-D-ribose 1-diphosphate. ATP + D-Ribose 5-phosphate <=> AMP + 5-Phospho-alpha-D-ribose 1-diphosphate (R01049, EC 2.7.6.1). Catalysed by ribose-phosphate pyrophosphokinase: prsA (PANA5342_2576).
  2-Oxoadipate <=> Glutaryl-CoA. 2-Oxoadipate + CoA + NAD+ <=> Glutaryl-CoA + CO2 + NADH + H+ (R01933, EC 1.2.1.-). Catalysed by dihydrolipoyl dehydrogenase: lpdA; 2-oxoglutarate dehydrogenase E2 component (dihydrolipoamide succinyltransferase): sucB.
  3-Dehydroshikimate <=> 3,4-Dihydroxybenzoate. 3-Dehydroshikimate <=> 3,4-Dihydroxybenzoate + H2O (R01627, EC 4.2.1.118). Catalysed by 3-dehydroshikimate dehydratase: PANA5342_0719.
  Cadaverine <=> N-Hydroxycadaverine. Cadaverine + FADH2 + Oxygen <=> N-Hydroxycadaverine + FAD + H2O (R13598, EC 1.14.13.-). Catalysed by putrescine/cadaverine/1,3-diaminopropane N-hydroxylase: PANA5342_3679.
  Malonyl-[acyl-carrier protein] + Hexadecanoyl-[acp] <=> 3-Oxostearoyl-[acp]. Hexadecanoyl-[acp] + Malonyl-[acyl-carrier protein] <=> 3-Oxostearoyl-[acp] + Acyl-carrier protein + CO2 (R07762, EC 2.3.1.179, 2.3.1.41). Catalysed by 3-oxoacyl-[acyl-carrier-protein] synthase I: fabB; 3-oxoacyl-[acyl-carrier-protein] synthase II: fabF.
  3-Oxostearoyl-[acp] <=> (3R)-3-Hydroxyoctadecanoyl-[acyl-carrier protein]. 3-Oxostearoyl-[acp] + NADPH + H+ <=> (3R)-3-Hydroxyoctadecanoyl-[acyl-carrier protein] + NADP+ (R07763, EC 1.1.1.100). Catalysed by 3-oxoacyl-[acyl-carrier protein] reductase: fabG7, fabG11.
  (3R)-3-Hydroxyoctadecanoyl-[acyl-carrier protein] <=> (2E)-Octadecenoyl-[acp]. (3R)-3-Hydroxyoctadecanoyl-[acyl-carrier protein] <=> (2E)-Octadecenoyl-[acp] + H2O (R07764, EC 2.3.1.-, 4.2.1.-). Catalysed by 3-hydroxyacyl-[acyl-carrier-protein] dehydratase: fabZ.
  (2E)-Octadecenoyl-[acp] <=> Octadecanoyl-[acyl-carrier protein]. (2E)-Octadecenoyl-[acp] + NADH + H+ <=> Octadecanoyl-[acyl-carrier protein] + NAD+ (R07765, EC 1.3.1.9). Catalysed by enoyl-[acyl-carrier protein] reductase I: fabI.
  Octanoic acid <=> [Lipoyl-carrier protein E2]-N6-octanoyl-L-lysine. ATP + Octanoic acid + Lipoyl-carrier protein E2 <=> [Lipoyl-carrier protein E2]-N6-octanoyl-L-lysine + AMP + Diphosphate (R12429, EC 6.3.1.20). Catalysed by lipoate---protein ligase: lplA (PANA5342_p10262).
